# Cardiolipin Biosynthesis CL(14:0/16:1(9Z)/18:0/22:5(4Z,7Z,10Z,13Z,16Z)) (SMP0200160, PW201853)

Organism: Homo sapiens
Category: Metabolic

## Summary
Cardiolipin (CL) is an important component of the inner mitochondrial membrane where it constitutes about 20% of the total lipid composition. It is essential for the optimal function of numerous enzymes that are involved in mitochondrial energy metabolism (Wikipedia). Cardiolipin biosynthesis occurs mainly in the mitochondria, but there also exists an alternative synthesis route for CDP-diacylglycerol that takes place in the endoplasmic reticulum. This second route may supplement this pathway. All membrane-localized enzymes are coloured dark green in the image. First, dihydroxyacetone phosphate (or glycerone phosphate) from glycolysis is used by the cytosolic enzyme glycerol-3-phosphate dehydrogenase [NAD(+)] to synthesize sn-glycerol 3-phosphate. Second, the mitochondrial outer membrane enzyme glycerol-3-phosphate acyltransferase esterifies an acyl-group to the sn-1 position of sn-glycerol 3-phosphate to form 1-acyl-sn-glycerol 3-phosphate (lysophosphatidic acid or LPA). Third, the enzyme 1-acyl-sn-glycerol-3-phosphate acyltransferase converts LPA into phosphatidic acid (PA or 1,2-diacyl-sn-glycerol 3-phosphate) by esterifying an acyl-group to the sn-2 position of the glycerol backbone. PA is then transferred to the inner mitochondrial membrane to continue cardiolipin synthesis. Fourth, magnesium-dependent phosphatidate cytidylyltransferase catalyzes the conversion of PA into CDP-diacylglycerol. Fifth, CDP-diacylglycerol--glycerol-3-phosphate 3-phosphatidyltransferase synthesizes phosphatidylglycerophosphate (PGP). Sixth, phosphatidylglycerophosphatase and protein-tyrosine phosphatase dephosphorylates PGP to form phosphatidylglycerol (PG). Last, cardiolipin synthase catalyzes the synthesis of cardiolipin by transferring a phosphatidyl group from a second CDP-diacylglycerol to PG. It requires a divalent metal cation cofactor.

## Proteins
Glycerol-3-phosphate dehydrogenase [NAD(+)], cytoplasmic (GPD1, P21695); 1-Acyl-sn-glycerol-3-phosphate acyltransferase epsilon (AGPAT5, Q9NUQ2); Phosphatidate cytidylyltransferase 2 (CDS2, O95674); CDP-diacylglycerol--glycerol-3-phosphate 3-phosphatidyltransferase, mitochondrial (PGS1, Q32NB8); Phosphatidylglycerophosphatase and protein-tyrosine phosphatase 1 (PTPMT1, Q8WUK0); Cardiolipin synthase (CRLS1, Q9UJA2); Glycerol-3-phosphate acyltransferase

## Genes in the diagram
GPAM

## Metabolites
CDP-DG(14:0/16:1(9Z)); CDP-DG(18:0/22:5(4Z,7Z,10Z,13Z,16Z)); Coenzyme A; Cytidine monophosphate; Cytidine triphosphate; Dihydroxyacetone phosphate; Glycerol 3-phosphate; Hydrogen Ion; LysoPA(14:0/0:0); NAD; NADH; PA(14:0/16:1(9Z)); Palmitoleyl-CoA; PG(16:0/16:0); PGP(14:0/16:1(9Z)); Phosphate; Pyrophosphate; Tetradecanoyl-CoA ; Water

## Reactions among these elements
1. Dihydroxyacetone phosphate + NADH => Glycerol 3-phosphate + NAD; catalysed by Glycerol-3-phosphate dehydrogenase [NAD(+)], cytoplasmic (GPD1)
2. CDP-DG(14:0/16:1(9Z)) + Glycerol 3-phosphate => PGP(14:0/16:1(9Z)) + Cytidine monophosphate; catalysed by CDP-diacylglycerol--glycerol-3-phosphate 3-phosphatidyltransferase, mitochondrial
3. Tetradecanoyl-CoA  + Glycerol 3-phosphate => Coenzyme A + LysoPA(14:0/0:0); catalysed by Glycerol-3-phosphate acyltransferase (GPAM), glycerol-3-phosphate acyltransferase
4. LysoPA(14:0/0:0) + Palmitoleyl-CoA => Coenzyme A + PA(14:0/16:1(9Z)); catalysed by 1-Acyl-sn-glycerol-3-phosphate acyltransferase epsilon

## References
PMID 16678169, PMID 21173190, PMID 22409430, PMID 18238778, PMID 16460752, PMID 24549054, PMID 7772607, PMID 14702039, PMID 17974005